A KEGG organism pathway
Organism: Vollenhovia emeryi (Eukaryotes > Animals > Insects > Hymenoptera)
The steps and any description are KEGG's general ones. This genome's genes are matched to them by orthology.

## Reaction sequence 1
Step 1: beta-D-Glucose 6-phosphate <=> D-Glucono-1,5-lactone 6-phosphate. beta-D-Glucose 6-phosphate + NADP+ <=> D-Glucono-1,5-lactone 6-phosphate + NADPH + H+ (R02736, EC 1.1.1.363, 1.1.1.49). Catalysed by glucose-6-phosphate 1-dehydrogenase: Zw (105563300). Alternatively: beta-D-Glucose 6-phosphate + NAD+ <=> D-Glucono-1,5-lactone 6-phosphate + NADH + H+ (R10907, EC 1.1.1.363). Catalysed by glucose-6-phosphate 1-dehydrogenase: Zw.
Step 2: D-Glucono-1,5-lactone 6-phosphate <=> 6-Phospho-D-gluconate. D-Glucono-1,5-lactone 6-phosphate + H2O <=> 6-Phospho-D-gluconate (R02035, EC 3.1.1.31). Catalysed by 6-phosphogluconolactonase: Pgls (105565715).
Step 3: 6-Phospho-D-gluconate <=> D-Ribulose 5-phosphate. 6-Phospho-D-gluconate + NADP+ <=> D-Ribulose 5-phosphate + CO2 + NADPH + H+ (R01528, EC 1.1.1.44). Catalysed by 6-phosphogluconate dehydrogenase: Pgd (105563071). Alternatively: 6-Phospho-D-gluconate + NAD+ <=> D-Ribulose 5-phosphate + CO2 + NADH + H+ (R10221, EC 1.1.1.343). Catalysed by 6-phosphogluconate dehydrogenase: Pgd.
Step 4: D-Ribulose 5-phosphate <=> D-Xylulose 5-phosphate (R01529, EC 5.1.3.1). Catalysed by ribulose-phosphate 3-epimerase: Rpe (105560426).
Step 5: From the product of step 3: D-Ribulose 5-phosphate <=> D-Ribose 5-phosphate. D-Ribose 5-phosphate <=> D-Ribulose 5-phosphate (R01056, EC 5.3.1.6). Catalysed by ribose 5-phosphate isomerase A: Rpi (105569239).
Step 6: D-Ribose 5-phosphate + D-Xylulose 5-phosphate <=> Sedoheptulose 7-phosphate + D-Glyceraldehyde 3-phosphate. Sedoheptulose 7-phosphate + D-Glyceraldehyde 3-phosphate <=> D-Ribose 5-phosphate + D-Xylulose 5-phosphate (R01641, EC 2.2.1.1). Catalysed by transketolase: 105566621.
Step 7: Sedoheptulose 7-phosphate + D-Glyceraldehyde 3-phosphate <=> D-Erythrose 4-phosphate + D-Fructose 6-phosphate (R08575, EC 2.2.1.2). Catalysed by transaldolase: Taldo (105558423).
Step 8: D-Erythrose 4-phosphate + D-Xylulose 5-phosphate <=> D-Fructose 6-phosphate + D-Glyceraldehyde 3-phosphate. D-Fructose 6-phosphate + D-Glyceraldehyde 3-phosphate <=> D-Erythrose 4-phosphate + D-Xylulose 5-phosphate (R01067, EC 2.2.1.1). Catalysed by transketolase: 105566621.
Step 9: D-Fructose 6-phosphate <=> alpha-D-Glucose 6-phosphate. alpha-D-Glucose 6-phosphate <=> D-Fructose 6-phosphate (R13199, EC 5.3.1.9). Catalysed by glucose-6-phosphate isomerase: Pgi (105557181).
Step 10: alpha-D-Glucose 6-phosphate <=> beta-D-Glucose 6-phosphate (R02739, EC 5.1.3.15, 5.3.1.9). Catalysed by glucose-6-phosphate 1-epimerase: 105562392; glucose-6-phosphate isomerase: Pgi.

## Reaction sequence 2 (genes listed for only part of it)
Step 1: CO2 + D-Ribulose 1,5-bisphosphate <=> 3-Phospho-D-glycerate. Reaction R00024. No gene is listed for this step.
Step 2: 3-Phospho-D-glycerate <=> 3-Phospho-D-glyceroyl phosphate. ATP + 3-Phospho-D-glycerate <=> ADP + 3-Phospho-D-glyceroyl phosphate (R01512, EC 2.7.2.3). Catalysed by phosphoglycerate kinase: 105557535, Pgk (105563667).
Step 3: 3-Phospho-D-glyceroyl phosphate <=> D-Glyceraldehyde 3-phosphate. D-Glyceraldehyde 3-phosphate + Orthophosphate + NAD+ <=> 3-Phospho-D-glyceroyl phosphate + NADH + H+ (R01061, EC 1.2.1.12). Catalysed by glyceraldehyde 3-phosphate dehydrogenase (phosphorylating): 105569975, 105569977.
Step 4: D-Glyceraldehyde 3-phosphate <=> Glycerone phosphate (R01015, EC 5.3.1.1). Catalysed by triosephosphate isomerase (TIM): Tpi (105561774).
Step 5: D-Glyceraldehyde 3-phosphate + Glycerone phosphate <=> D-Fructose 1,6-bisphosphate. D-Fructose 1,6-bisphosphate <=> Glycerone phosphate + D-Glyceraldehyde 3-phosphate (R01068, EC 4.1.2.13). Catalysed by fructose-bisphosphate aldolase, class I: Ald1 (105561922), 105561924.
Step 6: D-Fructose 1,6-bisphosphate <=> D-Fructose 6-phosphate. D-Fructose 1,6-bisphosphate + H2O <=> D-Fructose 6-phosphate + Orthophosphate (R00762, EC 3.1.3.11). Catalysed by fructose-1,6-bisphosphatase I: fbp (105562685).
Step 7: D-Fructose 6-phosphate + D-Glyceraldehyde 3-phosphate <=> D-Erythrose 4-phosphate + D-Xylulose 5-phosphate. Reaction R01067 (105566621), as in step 8 of reaction sequence 1.
Step 8: D-Erythrose 4-phosphate + Glycerone phosphate <=> Sedoheptulose 1,7-bisphosphate. Sedoheptulose 1,7-bisphosphate <=> Glycerone phosphate + D-Erythrose 4-phosphate (R01829, EC 4.1.2.13). Catalysed by fructose-bisphosphate aldolase, class I: Ald1, 105561924.
Step 9: From the product of step 7: D-Erythrose 4-phosphate + D-Fructose 6-phosphate <=> Sedoheptulose 7-phosphate + D-Glyceraldehyde 3-phosphate. Reaction R08575 (Taldo), as in step 7 of reaction sequence 1.
Step 10: From the product of step 8: Sedoheptulose 1,7-bisphosphate <=> Sedoheptulose 7-phosphate. Reaction R01845. No gene is listed for this step.
Step 11: Sedoheptulose 7-phosphate + D-Glyceraldehyde 3-phosphate <=> D-Ribose 5-phosphate + D-Xylulose 5-phosphate. Reaction R01641 (105566621), as in step 6 of reaction sequence 1.
Step 12: D-Ribose 5-phosphate <=> D-Ribulose 5-phosphate. Reaction R01056 (Rpi), as in step 5 of reaction sequence 1.
Step 13: From the product of step 11: D-Xylulose 5-phosphate <=> D-Ribulose 5-phosphate. Reaction R01529 (Rpe), as in step 4 of reaction sequence 1.
Step 14: D-Ribulose 5-phosphate <=> D-Ribulose 1,5-bisphosphate. Reaction R01523. No gene is listed for this step.

## Further reactions
- Acetyl-CoA <=> Malonyl-CoA. ATP + Acetyl-CoA + HCO3- <=> ADP + Orthophosphate + Malonyl-CoA (R00742, EC 6.4.1.2). Catalysed by acetyl-CoA carboxylase / biotin carboxylase 1: ACC (105567333).
- 3-Hydroxypropionyl-CoA <=> Propenoyl-CoA. 3-Hydroxypropionyl-CoA <=> Propenoyl-CoA + H2O (R03045, EC 4.2.1.17). Catalysed by enoyl-CoA hydratase: Echs1 (105562654); enoyl-CoA hydratase / long-chain 3-hydroxyacyl-CoA dehydrogenase: Mtpalpha (105567443).
- Propanoyl-CoA <=> (S)-Methylmalonyl-CoA. ATP + Propanoyl-CoA + HCO3- <=> ADP + Orthophosphate + (S)-Methylmalonyl-CoA (R01859, EC 6.4.1.3). Catalysed by propionyl-CoA carboxylase beta subunit: 105557737.
- Succinate <=> Fumarate. Quinone + Succinate <=> Hydroquinone + Fumarate (R02164, EC 1.3.5.1). Catalysed by succinate dehydrogenase (ubiquinone) flavoprotein subunit: SdhA (105568431); succinate dehydrogenase (ubiquinone) cytochrome b560 subunit: 105566077; succinate dehydrogenase (ubiquinone) membrane anchor subunit: SdhD (105562031).
- Fumarate <=> (S)-Malate. (S)-Malate <=> Fumarate + H2O (R01082, EC 4.2.1.2). Catalysed by fumarate hydratase, class II: 105558878, 105564287.
- Crotonoyl-CoA <=> (S)-3-Hydroxybutanoyl-CoA. (S)-3-Hydroxybutanoyl-CoA <=> Crotonoyl-CoA + H2O (R03026, EC 4.2.1.17). Catalysed by enoyl-CoA hydratase: Echs1; enoyl-CoA hydratase / long-chain 3-hydroxyacyl-CoA dehydrogenase: Mtpalpha.
- Acetoacetyl-CoA <=> Acetyl-CoA. 2 Acetyl-CoA <=> CoA + Acetoacetyl-CoA (R00238, EC 2.3.1.9). Catalysed by acetyl-CoA C-acetyltransferase: Acat1 (105567057), Acat2 (105568796).
- Pyruvate <=> Oxaloacetate. ATP + Pyruvate + HCO3- <=> ADP + Orthophosphate + Oxaloacetate (R00344, EC 6.4.1.1). Catalysed by pyruvate carboxylase: PCB (105565006).
- Oxaloacetate <=> (S)-Malate. (S)-Malate + NAD+ <=> Oxaloacetate + NADH + H+ (R00342, EC 1.1.1.37). Catalysed by malate dehydrogenase: Mdh1 (105566268); malate dehydrogenase: 105567080, Mdh2 (105567653).
- 2-Oxoglutarate <=> Isocitrate. Isocitrate + NADP+ <=> 2-Oxoglutarate + CO2 + NADPH + H+ (R00267, EC 1.1.1.42). Catalysed by isocitrate dehydrogenase: Idh (105566915).
- Isocitrate <=> cis-Aconitate. Isocitrate <=> cis-Aconitate + H2O (R01900, EC 4.2.1.3). Catalysed by aconitate hydratase: 105558031, 105564085, 105566001.
- cis-Aconitate <=> Citrate. Citrate <=> cis-Aconitate + H2O (R01325, EC 4.2.1.3). Catalysed by aconitate hydratase: 105558031, 105564085, 105566001.
- Citrate <=> Acetyl-CoA. ATP + Citrate + CoA <=> ADP + Orthophosphate + Acetyl-CoA + Oxaloacetate (R00352, EC 2.3.3.8). Catalysed by ATP citrate (pro-S)-lyase: ATPCL (105560699).
- Oxaloacetate + Acetyl-CoA <=> Citrate. Citrate + CoA <=> Acetyl-CoA + H2O + Oxaloacetate (R00351, EC 2.3.3.1). Catalysed by citrate synthase: 105558039, kdn (105563067).
- Isocitrate <=> Oxalosuccinate. Isocitrate + NADP+ <=> Oxalosuccinate + NADPH + H+ (R01899, EC 1.1.1.42). Catalysed by isocitrate dehydrogenase: Idh.
- Oxalosuccinate <=> 2-Oxoglutarate. Oxalosuccinate <=> 2-Oxoglutarate + CO2 (R00268, EC 1.1.1.42). Catalysed by isocitrate dehydrogenase: Idh.
- 2-Oxoglutarate <=> L-Glutamate. L-Glutamate + NADP+ + H2O <=> 2-Oxoglutarate + Ammonia + NADPH + H+ (R00248, EC 1.4.1.3). Catalysed by glutamate dehydrogenase (NAD(P)+): Gdh (105565608).
- Glutaryl-CoA <=> Crotonoyl-CoA. Glutaryl-CoA + Electron-transferring flavoprotein <=> Crotonoyl-CoA + Reduced electron-transferring flavoprotein + CO2 (R02488, EC 1.3.8.6). Catalysed by glutaryl-CoA dehydrogenase: 105567483.
- L-2-Aminoadipate <=> 2-Oxoadipate. L-2-Aminoadipate + 2-Oxoglutarate <=> 2-Oxoadipate + L-Glutamate (R01939, EC 2.6.1.39). Catalysed by kynurenine/2-aminoadipate aminotransferase: 105563572.
- Glycine <=> L-Serine. 5,10-Methylenetetrahydrofolate + Glycine + H2O <=> Tetrahydrofolate + L-Serine (R00945, EC 2.1.2.1). Catalysed by glycine hydroxymethyltransferase: Shmt (105565627).
- L-Serine <=> Hydroxypyruvate. L-Serine + Glyoxylate <=> Hydroxypyruvate + Glycine (R00588, EC 2.6.1.45). Catalysed by alanine-glyoxylate transaminase / serine-glyoxylate transaminase / serine-pyruvate transaminase: Agxt (105567020).
- Hydroxypyruvate <=> D-Glycerate. D-Glycerate + NAD+ <=> Hydroxypyruvate + NADH + H+ (R01388, EC 1.1.1.81). Catalysed by glyoxylate/hydroxypyruvate reductase: 105560625, 105569191.
- D-Glycerate <=> 2-Phospho-D-glycerate. D-Glycerate + ATP <=> 2-Phospho-D-glycerate + ADP (R08572, EC 2.7.1.165). Catalysed by glycerate 2-kinase: 105562011, 105567810.
- 2-Phospho-D-glycerate <=> Phosphoenolpyruvate. 2-Phospho-D-glycerate <=> Phosphoenolpyruvate + H2O (R00658, EC 4.2.1.11). Catalysed by enolase 1/2/3: 105558631, Eno (105565067).
- 5-Carboxy-2-pentenoyl-CoA <=> (3S)-3-Hydroxyadipyl-CoA. 5-Carboxy-2-pentenoyl-CoA + H2O <=> (3S)-3-Hydroxyadipyl-CoA (R06942, EC 4.2.1.17). Catalysed by enoyl-CoA hydratase: Echs1; enoyl-CoA hydratase / long-chain 3-hydroxyacyl-CoA dehydrogenase: Mtpalpha.
- Oxaloacetate <=> L-Aspartate. L-Aspartate + 2-Oxoglutarate <=> Oxaloacetate + L-Glutamate (R00355, EC 2.6.1.1). Catalysed by aspartate aminotransferase, cytoplasmic: Got1 (105560396); aspartate aminotransferase, mitochondrial: Got2 (105562821).
- Pyruvate <=> L-Alanine. L-Alanine + 2-Oxoglutarate <=> Pyruvate + L-Glutamate (R00258, EC 2.6.1.2). Catalysed by alanine transaminase: 105567525.
- Acetate <=> Acetyl-CoA. ATP + Acetate + CoA <=> AMP + Diphosphate + Acetyl-CoA (R00235, EC 6.2.1.1). Catalysed by acetyl-CoA synthetase: AcCoAS (105558632).
- Formate + Tetrahydrofolate <=> 10-Formyltetrahydrofolate. Tetrahydrofolate + Formate + ATP <=> ADP + Orthophosphate + 10-Formyltetrahydrofolate (R00943, EC 6.3.4.3). Catalysed by methylenetetrahydrofolate dehydrogenase (NADP+) / methenyltetrahydrofolate cyclohydrolase / formyltetrahydrofolate synthetase: pug (105567713).
- 10-Formyltetrahydrofolate <=> 5,10-Methenyltetrahydrofolate. 5,10-Methenyltetrahydrofolate + H2O <=> 10-Formyltetrahydrofolate + H+ (R01655, EC 3.5.4.9). Catalysed by methylenetetrahydrofolate dehydrogenase (NADP+) / methenyltetrahydrofolate cyclohydrolase / formyltetrahydrofolate synthetase: pug.
- 5,10-Methenyltetrahydrofolate <=> 5,10-Methylenetetrahydrofolate. 5,10-Methylenetetrahydrofolate + NADP+ <=> 5,10-Methenyltetrahydrofolate + NADPH (R01220, EC 1.5.1.5). Catalysed by methylenetetrahydrofolate dehydrogenase (NADP+) / methenyltetrahydrofolate cyclohydrolase / formyltetrahydrofolate synthetase: pug.
- (2R)-3-Sulfolactate <=> 3-Sulfopyruvate. (2R)-3-Sulfolactate + NAD+ <=> 3-Sulfopyruvate + NADH + H+ (R07136, EC 1.1.1.37). Catalysed by malate dehydrogenase: Mdh1; malate dehydrogenase: 105567080, Mdh2.
- 4-Phospho-L-aspartate <=> L-Aspartate 4-semialdehyde. L-Aspartate 4-semialdehyde + Orthophosphate + NADP+ <=> 4-Phospho-L-aspartate + NADPH + H+ (R02291, EC 1.2.1.11). Catalysed by aspartate-semialdehyde dehydrogenase: 105558488.
- 3-Oxopropanoate <=> Acetyl-CoA. 3-Oxopropanoate + CoA + NAD+ <=> Acetyl-CoA + CO2 + NADH + H+ (R00705, EC 1.2.1.18, 1.2.1.27). Catalysed by malonate-semialdehyde dehydrogenase (acetylating) / methylmalonate-semialdehyde dehydrogenase: 105565013.
- 3-Oxopropanoate <=> Acetyl-CoA. 3-Oxopropanoate + CoA + NADP+ <=> Acetyl-CoA + CO2 + NADPH + H+ (R00706, EC 1.2.1.18). Catalysed by malonate-semialdehyde dehydrogenase (acetylating) / methylmalonate-semialdehyde dehydrogenase: 105565013.
- D-Fructose 6-phosphate <=> D-Fructose 1,6-bisphosphate. ATP + D-Fructose 6-phosphate <=> ADP + D-Fructose 1,6-bisphosphate (R00756, EC 2.7.1.11). Catalysed by 6-phosphofructokinase 1: Pfk (105562891).
- (S)-Malate <=> Pyruvate + CO2. (S)-Malate + NADP+ <=> Pyruvate + CO2 + NADPH + H+ (R00216, EC 1.1.1.40). Catalysed by malate dehydrogenase (oxaloacetate-decarboxylating)(NADP+): 105557558, Men-b (105566400), Men (105566567).
- (Z)-But-2-ene-1,2,3-tricarboxylate <=> (2S,3R)-3-Hydroxybutane-1,2,3-tricarboxylate. (2S,3R)-3-Hydroxybutane-1,2,3-tricarboxylate <=> (Z)-But-2-ene-1,2,3-tricarboxylate + H2O (R04425, EC 4.2.1.99). Catalysed by aconitate hydratase A / 2-methylisocitrate dehydratase: 105558031.
- Acetaldehyde <=> Acetate. Acetaldehyde + NAD+ + H2O <=> Acetate + NADH + H+ (R00710, EC 1.2.1.3). Catalysed by aldehyde dehydrogenase (NAD+): Aldh (105561177), 105563591; aldehyde dehydrogenase family 7 member A1: Aldh7A1 (105566549).
- Glycolate <=> Glyoxylate. Glycolate + NADP+ <=> Glyoxylate + NADPH + H+ (R00465, EC 1.1.1.79). Catalysed by glyoxylate/hydroxypyruvate reductase: 105560625, 105569191.
- Glycolate <=> Glyoxylate. Glycolate + Oxygen <=> Glyoxylate + Hydrogen peroxide (R00475, EC 1.1.3.15). Catalysed by (S)-2-hydroxy-acid oxidase: Hao (105561627).
- Succinate <=> Succinyl-CoA. ITP + Succinate + CoA <=> IDP + Orthophosphate + Succinyl-CoA (R00727, EC 6.2.1.4). Catalysed by succinyl-CoA synthetase alpha subunit: Scsalpha1 (105561060).
- Fumarate + Acetoacetate <=> 4-Fumarylacetoacetate. Acetoacetate + Fumarate <=> 4-Fumarylacetoacetate + H2O (R01364, EC 3.7.1.2). Catalysed by fumarylacetoacetase: Faa (105564402).
- Pyruvate <=> Phosphoenolpyruvate. ATP + Pyruvate <=> ADP + Phosphoenolpyruvate (R00200, EC 2.7.1.40). Catalysed by pyruvate kinase: 105567284.
- Pyruvate <=> Acetyl-CoA. Pyruvate + CoA + NAD+ <=> Acetyl-CoA + CO2 + NADH + H+ (R00209, EC 1.2.1.104). Catalysed by pyruvate dehydrogenase E1 component subunit alpha: 105558468, 105561227, 105565198; pyruvate dehydrogenase E1 component subunit beta: 105561933, Pdhb (105563348); dihydrolipoyl dehydrogenase: 105558479, 105563690; pyruvate dehydrogenase E2 component (dihydrolipoyllysine-residue acetyltransferase): 105558852, muc (105560099), 105561660.
- Succinate semialdehyde <=> Succinate. Succinate semialdehyde + NAD+ + H2O <=> Succinate + NADH + H+ (R00713, EC 1.2.1.24). Catalysed by succinate-semialdehyde dehydrogenase: Ssadh (105563833).
- Oxaloacetate <=> Phosphoenolpyruvate. GTP + Oxaloacetate <=> GDP + Phosphoenolpyruvate + CO2 (R00431, EC 4.1.1.32). Catalysed by phosphoenolpyruvate carboxykinase (GTP): 105557122.
- Oxaloacetate <=> Phosphoenolpyruvate. ITP + Oxaloacetate <=> IDP + Phosphoenolpyruvate + CO2 (R00726, EC 4.1.1.32). Catalysed by phosphoenolpyruvate carboxykinase (GTP): 105557122.
- L-Glutamate <=> L-Glutamine. 2 L-Glutamate + NAD+ <=> L-Glutamine + 2-Oxoglutarate + NADH + H+ (R00093, EC 1.4.1.14). Catalysed by glutamate synthase (NADH): 105559493.
- L-Glutamate <=> 2-Oxoglutarate. L-Glutamate + NAD+ + H2O <=> 2-Oxoglutarate + Ammonia + NADH + H+ (R00243, EC 1.4.1.3). Catalysed by glutamate dehydrogenase (NAD(P)+): Gdh.
- 2-Oxoglutarate <=> Succinyl-CoA. 2-Oxoglutarate + CoA + NAD+ <=> Succinyl-CoA + CO2 + NADH + H+ (R08549, EC 1.2.1.105). Catalysed by 2-oxoglutarate dehydrogenase E1 component: Nc73EF (105564873); dihydrolipoyl dehydrogenase: 105558479, 105563690.
- L-Glutamate <=> 4-Aminobutanoate. L-Glutamate <=> 4-Aminobutanoate + CO2 (R00261, EC 4.1.1.15). Catalysed by glutamate decarboxylase: Gad1 (105564401).
- 4-Aminobutanoate <=> Succinate semialdehyde. 4-Aminobutanoate + 2-Oxoglutarate <=> Succinate semialdehyde + L-Glutamate (R01648, EC 2.6.1.19). Catalysed by 4-aminobutyrate aminotransferase / (S)-3-amino-2-methylpropionate transaminase: Gabat (105561350).
- L-Glutamate <=> L-Glutamyl-tRNA(Glu). tRNA(Glu) + L-Glutamate + ATP <=> L-Glutamyl-tRNA(Glu) + Diphosphate + AMP (R05578, EC 6.1.1.17). Catalysed by bifunctional glutamyl/prolyl-tRNA synthetase: GluProRS (105570350).
- Porphobilinogen <=> Hydroxymethylbilane. 4 Porphobilinogen + H2O <=> Hydroxymethylbilane + 4 Ammonia (R00084, EC 2.5.1.61). Catalysed by hydroxymethylbilane synthase: l(3)02640 (105566695).
- Hydroxymethylbilane <=> Uroporphyrinogen III. Hydroxymethylbilane <=> Uroporphyrinogen III + H2O (R03165, EC 4.2.1.75). Catalysed by uroporphyrinogen-III synthase: Uros1 (105562213).
- 3-Phospho-D-glycerate <=> 3-Phosphonooxypyruvate. 3-Phospho-D-glycerate + NAD+ <=> 3-Phosphonooxypyruvate + NADH + H+ (R01513, EC 1.1.1.95). Catalysed by D-3-phosphoglycerate dehydrogenase / 2-oxoglutarate reductase: 105569437.
- D-Ribose 5-phosphate <=> 5-Phospho-alpha-D-ribose 1-diphosphate. ATP + D-Ribose 5-phosphate <=> AMP + 5-Phospho-alpha-D-ribose 1-diphosphate (R01049, EC 2.7.6.1). Catalysed by ribose-phosphate pyrophosphokinase: Prps (105565037).
- L-2-Aminoadipate 6-semialdehyde <=> L-2-Aminoadipate. L-2-Aminoadipate 6-semialdehyde + NAD+ + H2O <=> L-2-Aminoadipate + NADH + H+ (R03102, EC 1.2.1.31). Catalysed by aldehyde dehydrogenase family 7 member A1: Aldh7A1.
- L-2-Aminoadipate 6-semialdehyde <=> L-2-Aminoadipate. L-2-Aminoadipate 6-semialdehyde + NADP+ + H2O <=> L-2-Aminoadipate + NADPH + H+ (R03103, EC 1.2.1.31). Catalysed by aldehyde dehydrogenase family 7 member A1: Aldh7A1.
- L-Serine <=> 5,10-Methylenetetrahydromethanopterin. L-Serine + 5,6,7,8-Tetrahydromethanopterin <=> 5,10-Methylenetetrahydromethanopterin + Glycine + H2O (R09099, EC 2.1.2.1). Catalysed by glycine hydroxymethyltransferase: Shmt.
- 2-Phospho-D-glycerate <=> 3-Phospho-D-glycerate (R01518, EC 5.4.2.11). Catalysed by 2,3-bisphosphoglycerate-dependent phosphoglycerate mutase: 105570813.
- alpha-D-Glucose 6-phosphate <=> beta-D-Fructose 6-phosphate (R02740, EC 5.3.1.9). Catalysed by glucose-6-phosphate isomerase: Pgi.
- Homogentisate <=> 4-Maleylacetoacetate. Homogentisate + Oxygen <=> 4-Maleylacetoacetate (R02519, EC 1.13.11.5). Catalysed by homogentisate 1,2-dioxygenase: hgo (105559582).
- S-(Hydroxymethyl)glutathione <=> S-Formylglutathione. S-(Hydroxymethyl)glutathione + NAD+ <=> S-Formylglutathione + NADH + H+ (R06983, EC 1.1.1.284). Catalysed by S-(hydroxymethyl)glutathione dehydrogenase / alcohol dehydrogenase: Fdh (105558521).
- S-Formylglutathione <=> Formate. S-Formylglutathione + H2O <=> Formate + Glutathione (R00527, EC 3.1.2.12). Catalysed by S-formylglutathione hydrolase: 105564730.
- Xanthine <=> Urate. Xanthine + NAD+ + H2O <=> Urate + NADH + H+ (R02103, EC 1.17.1.4). Catalysed by xanthine dehydrogenase/oxidase: 105565564, 105570087.
- Urate <=> 5-Hydroxyisourate. Urate + Oxygen + H2O <=> 5-Hydroxyisourate + Hydrogen peroxide (R02106, EC 1.7.3.3). Catalysed by urate oxidase: 105566523.
- 5-Hydroxyisourate <=> 5-Hydroxy-2-oxo-4-ureido-2,5-dihydro-1H-imidazole-5-carboxylate. 5-Hydroxyisourate + H2O <=> 5-Hydroxy-2-oxo-4-ureido-2,5-dihydro-1H-imidazole-5-carboxylate (R06601, EC 3.5.2.17). Catalysed by 5-hydroxyisourate hydrolase: 105560758.
- (S)-Allantoin <=> Allantoate. (S)-Allantoin + H2O <=> Allantoate (R02425, EC 3.5.2.5). Catalysed by allantoinase: 105566174.
- Ammonia <=> L-Glutamine. ATP + L-Glutamate + Ammonia <=> ADP + Orthophosphate + L-Glutamine (R00253, EC 6.3.1.2). Catalysed by glutamine synthetase: Gs2 (105564726).
- 1,3,7-Trimethyluric acid <=> 3,6,8-Trimethylallantoin. 1,3,7-Trimethyluric acid + Oxygen + 2 H2O <=> 3,6,8-Trimethylallantoin + CO2 + Hydrogen peroxide (R07981, EC 1.7.3.3). Catalysed by urate oxidase: 105566523.
- 3'-Phosphoadenylyl sulfate <=> Adenylyl sulfate. 3'-Phosphoadenylyl sulfate + H2O <=> Adenylyl sulfate + Orthophosphate (R00508, EC 3.1.3.7). Catalysed by 3'(2'), 5'-bisphosphate nucleotidase: 105566734; Golgi-resident PAP phosphatase: 105567097.
- Sulfite <=> Sulfate. Sulfite + Oxygen + H2O <=> Sulfate + Hydrogen peroxide (R00533, EC 1.8.3.1). Catalysed by sulfite oxidase: shop (105563784).
- Hydrogen sulfide <=> S-Sulfanylglutathione. Hydrogen sulfide + Glutathione + Quinone <=> S-Sulfanylglutathione + Hydroquinone (R11929, EC 1.8.5.8). Catalysed by eukaryotic sulfide quinone oxidoreductase: Sqor (105569030).
- S-Sulfanylglutathione <=> Sulfite. S-Sulfanylglutathione + Oxygen + H2O <=> Glutathione + Sulfite (R08678, EC 1.13.11.18). Catalysed by sulfur dioxygenase: 105562339.
- Methanethiol <=> Hydrogen sulfide. Methanethiol + Oxygen + H2O <=> Hydrogen sulfide + Formaldehyde + Hydrogen peroxide (R01851, EC 1.8.3.4). Catalysed by methanethiol oxidase: 105562952.
- D-Glucose 1-phosphate <=> UDP-glucose. UTP + D-Glucose 1-phosphate <=> Diphosphate + UDP-glucose (R00289, EC 2.7.7.9). Catalysed by UTP--glucose-1-phosphate uridylyltransferase: UGP (105564815).
- UDP-glucose <=> UDP-glucuronate. UDP-glucose + H2O + 2 NAD+ <=> UDP-glucuronate + 2 NADH + 2 H+ (R00286, EC 1.1.1.22). Catalysed by UDPglucose 6-dehydrogenase: sgl (105567252).
- O-Phospho-L-serine <=> L-Serine. O-Phospho-L-serine + H2O <=> L-Serine + Orthophosphate (R00582, EC 3.1.3.3). Catalysed by phosphoserine phosphatase: aay (105556992).
- Ethanol <=> Acetaldehyde. Ethanol + NADP+ <=> Acetaldehyde + NADPH + H+ (R00746, EC 1.1.1.2). Catalysed by alcohol dehydrogenase (NADP+): 105557637, 105557640.
- Ethanol <=> Acetaldehyde. Ethanol + NAD+ <=> Acetaldehyde + NADH + H+ (R00754, EC 1.1.1.1). Catalysed by S-(hydroxymethyl)glutathione dehydrogenase / alcohol dehydrogenase: Fdh.
- D-Fructose <=> D-Fructose 1-phosphate. ATP + D-Fructose <=> ADP + D-Fructose 1-phosphate (R00866, EC 2.7.1.3). Catalysed by ketohexokinase: 105567044.
- D-Fructose 1-phosphate <=> Glycerone phosphate. D-Fructose 1-phosphate <=> Glycerone phosphate + D-Glyceraldehyde (R02568, EC 4.1.2.13). Catalysed by fructose-bisphosphate aldolase, class I: Ald1, 105561924.
- alpha-D-Glucose <=> beta-D-Glucose (R01602, EC 5.1.3.3). Catalysed by aldose 1-epimerase: 105562609, 105563131, 105567534.
- beta-D-Glucose <=> beta-D-Glucose 6-phosphate. ATP + beta-D-Glucose <=> ADP + beta-D-Glucose 6-phosphate (R01600, EC 2.7.1.1). Catalysed by hexokinase: Hex-A (105564171), 105568158.
- beta-D-Glucose <=> beta-D-Glucose 6-phosphate. beta-D-Glucose + ADP <=> beta-D-Glucose 6-phosphate + AMP (R09086, EC 2.7.1.147). Catalysed by ADP-dependent glucokinase: 105566163.
- alpha-D-Glucose <=> alpha-D-Glucose 6-phosphate. ATP + alpha-D-Glucose <=> ADP + alpha-D-Glucose 6-phosphate (R01786, EC 2.7.1.1). Catalysed by hexokinase: Hex-A, 105568158.
- alpha-D-Glucose <=> alpha-D-Glucose 6-phosphate. alpha-D-Glucose + ADP <=> alpha-D-Glucose 6-phosphate + AMP (R09085, EC 2.7.1.147). Catalysed by ADP-dependent glucokinase: 105566163.
- D-Glucose 1-phosphate <=> alpha-D-Glucose 6-phosphate (R00959, EC 5.4.2.2). Catalysed by phosphoglucomutase: Pgm1 (105560422); phosphoglucomutase / phosphopentomutase: Pgm2a (105563953).
- Butanoyl-CoA <=> Crotonoyl-CoA. Butanoyl-CoA + FAD <=> FADH2 + Crotonoyl-CoA (R01175, EC 1.3.8.1). Catalysed by butyryl-CoA dehydrogenase: Arc42 (105559563).
- myo-Inositol <=> 2,4,6/3,5-Pentahydroxycyclohexanone. myo-Inositol + NAD+ <=> 2,4,6/3,5-Pentahydroxycyclohexanone + NADH + H+ (R01183, EC 1.1.1.18). Catalysed by myo-inositol 2-dehydrogenase / D-chiro-inositol 1-dehydrogenase: 105562651.
- Benzoyl phosphate <=> Benzoate. Benzoyl phosphate + H2O <=> Benzoate + Orthophosphate (R01421, EC 3.6.1.7). Catalysed by acylphosphatase: 105561949.
- L-Threonine <=> Glycine. L-Threonine <=> Glycine + Acetaldehyde (R00751, EC 4.1.2.48). Catalysed by threonine aldolase: 105570187.
- (S)-Lactate <=> Pyruvate. (S)-Lactate + NAD+ <=> Pyruvate + NADH + H+ (R00703, EC 1.1.1.27). Catalysed by L-lactate dehydrogenase: 105564540, 105564541.
- 6-Hydroxyhexanoic acid <=> Adipate semialdehyde. 6-Hydroxyhexanoic acid + NADP+ <=> Adipate semialdehyde + NADPH + H+ (R05231, EC 1.1.1.2). Catalysed by alcohol dehydrogenase (NADP+): 105557637, 105557640.
- 3-Hydroxy-3-(4-methylpent-3-en-1-yl)glutaryl-CoA <=> 7-Methyl-3-oxo-6-octenoyl-CoA. 3-Hydroxy-3-(4-methylpent-3-en-1-yl)glutaryl-CoA <=> 7-Methyl-3-oxo-6-octenoyl-CoA + Acetate (R08090, EC 4.1.3.4). Catalysed by hydroxymethylglutaryl-CoA lyase: Hmgcl (105563081).
- O-Phospho-L-serine <=> 3-Phosphonooxypyruvate. O-Phospho-L-serine + 2-Oxoglutarate <=> 3-Phosphonooxypyruvate + L-Glutamate (R04173, EC 2.6.1.52). Catalysed by phosphoserine aminotransferase: 105567282.
- Chloroacetaldehyde <=> Chloroacetic acid. Chloroacetaldehyde + NAD+ + H2O <=> Chloroacetic acid + NADH + H+ (R05286, EC 1.2.1.3). Catalysed by aldehyde dehydrogenase (NAD+): Aldh, 105563591.
- trans-3-Chloro-2-propene-1-ol <=> trans-3-Chloroallyl aldehyde. trans-3-Chloro-2-propene-1-ol + NAD+ <=> trans-3-Chloroallyl aldehyde + NADH + H+ (R05233, EC 1.1.1.1). Catalysed by S-(hydroxymethyl)glutathione dehydrogenase / alcohol dehydrogenase: Fdh.
- trans-3-Chloroallyl aldehyde <=> trans-3-Chloroacrylic acid. trans-3-Chloroallyl aldehyde + H2O <=> trans-3-Chloroacrylic acid + 2 H+ (R05237, EC 1.2.1.3). Catalysed by aldehyde dehydrogenase (NAD+): Aldh, 105563591.
- cis-3-Chloro-2-propene-1-ol <=> cis-3-Chloroallyl aldehyde. cis-3-Chloro-2-propene-1-ol + NAD+ <=> cis-3-Chloroallyl aldehyde + NADH + H+ (R05234, EC 1.1.1.1). Catalysed by S-(hydroxymethyl)glutathione dehydrogenase / alcohol dehydrogenase: Fdh.
- cis-3-Chloroallyl aldehyde <=> cis-3-Chloroacrylic acid. cis-3-Chloroallyl aldehyde + H2O <=> cis-3-Chloroacrylic acid + 2 H+ (R05238, EC 1.2.1.3). Catalysed by aldehyde dehydrogenase (NAD+): Aldh, 105563591.
- 1-Hydroxymethylnaphthalene <=> 1-Naphthaldehyde. 1-Hydroxymethylnaphthalene + NAD+ <=> 1-Naphthaldehyde + NADH + H+ (R06917, EC 1.1.1.1). Catalysed by S-(hydroxymethyl)glutathione dehydrogenase / alcohol dehydrogenase: Fdh.
- (2-Naphthyl)methanol <=> 2-Naphthaldehyde. (2-Naphthyl)methanol + NAD+ <=> 2-Naphthaldehyde + NADH + H+ (R06927, EC 1.1.1.1). Catalysed by S-(hydroxymethyl)glutathione dehydrogenase / alcohol dehydrogenase: Fdh.
- 1D-chiro-Inositol <=> 1-Keto-D-chiro-inositol. 1D-chiro-Inositol + NAD+ <=> 1-Keto-D-chiro-inositol + NADH + H+ (R09951, EC 1.1.1.369). Catalysed by myo-inositol 2-dehydrogenase / D-chiro-inositol 1-dehydrogenase: 105562651.

## Other genes on the map
- Amacr (105565434): alpha-methylacyl-CoA racemase [K01796; EC 5.1.99.4]

The pathway described above: Microbial metabolism in diverse environments - Vollenhovia emeryi
KEGG pathway vem01120
Class: Pathway map

## Modules complete in this genome
- Pentose phosphate pathway (Pentose phosphate cycle) (M00004)
- Pentose phosphate pathway, oxidative phase, glucose-6P => ribulose-5P (M00006)
- Pentose phosphate pathway, non-oxidative phase, fructose-6P => ribose-5P (M00007)
